Cardiolipin Biosynthesis CL(i-14:0/i-14:0/21:0/25:0) (PW594067)

Organism: Bos taurus
Category: Metabolic
Propagated by homology from PW402194

Description:
Cardiolipin (CL) is an important component of the inner mitochondrial membrane where it constitutes about 20% of the total lipid composition. It is essential for the optimal function of numerous enzymes that are involved in mitochondrial energy metabolism (Wikipedia). Cardiolipin biosynthesis occurs mainly in the mitochondria, but there also exists an alternative synthesis route for CDP-diacylglycerol that takes place in the endoplasmic reticulum. This second route may supplement this pathway. All membrane-localized enzymes are coloured dark green in the image. First, dihydroxyacetone phosphate (or glycerone phosphate) from glycolysis is used by the cytosolic enzyme glycerol-3-phosphate dehydrogenase [NAD(+)] to synthesize sn-glycerol 3-phosphate. Second, the mitochondrial outer membrane enzyme glycerol-3-phosphate acyltransferase esterifies an acyl-group to the sn-1 position of sn-glycerol 3-phosphate to form 1-acyl-sn-glycerol 3-phosphate (lysophosphatidic acid or LPA). Third, the enzyme 1-acyl-sn-glycerol-3-phosphate acyltransferase converts LPA into phosphatidic acid (PA or 1,2-diacyl-sn-glycerol 3-phosphate) by esterifying an acyl-group to the sn-2 position of the glycerol backbone. PA is then transferred to the inner mitochondrial membrane to continue cardiolipin synthesis. Fourth, magnesium-dependent phosphatidate cytidylyltransferase catalyzes the conversion of PA into CDP-diacylglycerol. Fifth, CDP-diacylglycerol--glycerol-3-phosphate 3-phosphatidyltransferase synthesizes phosphatidylglycerophosphate (PGP). Sixth, phosphatidylglycerophosphatase and protein-tyrosine phosphatase dephosphorylates PGP to form phosphatidylglycerol (PG). Last, cardiolipin synthase catalyzes the synthesis of cardiolipin by transferring a phosphatidyl group from a second CDP-diacylglycerol to PG. It requires a divalent metal cation cofactor.

Proteins:
Glycerol-3-phosphate dehydrogenase [NAD(+)], cytoplasmic (GPD1, Q5EA88); Glycerol-3-phosphate dehydrogenase [NAD(+)], cytoplasmic (GPD1, Q2HJE6); Phosphatidate cytidylyltransferase 2 (CDS2, A0JNC1); CDP-diacylglycerol--glycerol-3-phosphate 3-phosphatidyltransferase, mitochondrial (PGS1, Q2KJ28); Glycerol-3-phosphate acyltransferase; 1-Acyl-sn-glycerol-3-phosphate acyltransferase epsilon; Phosphatidylglycerophosphatase and protein-tyrosine phosphatase 1; Cardiolipin synthase

Genes in the diagram:
GPAM, AGPAT4, PTPMT1, CRLS1

Metabolites:
CDP-DG(i-14:0/i-14:0); Coenzyme A; Cytidine monophosphate; Cytidine triphosphate; Dihydroxyacetone phosphate; Glycerol 3-phosphate; Hydrogen Ion; Isotetradecanoyl-CoA; LysoPA(i-14:0/0:0); NAD; NADH; PA(i-14:0/i-14:0); PG(16:0/16:0); PGP(i-14:0/i-14:0); Phosphate; Pyrophosphate; Water

Reactions among these elements:
1. Dihydroxyacetone phosphate + NADH => Glycerol 3-phosphate + NAD; catalysed by Glycerol-3-phosphate dehydrogenase [NAD(+)], cytoplasmic (GPD1)
2. Isotetradecanoyl-CoA + Glycerol 3-phosphate => Coenzyme A + LysoPA(i-14:0/0:0); catalysed by Glycerol-3-phosphate acyltransferase
3. LysoPA(i-14:0/0:0) + Isotetradecanoyl-CoA => PA(i-14:0/i-14:0) + Coenzyme A; catalysed by 1-Acyl-sn-glycerol-3-phosphate acyltransferase epsilon
4. Cytidine triphosphate + PA(i-14:0/i-14:0) => Pyrophosphate + CDP-DG(i-14:0/i-14:0); catalysed by Phosphatidate cytidylyltransferase 2
5. CDP-DG(i-14:0/i-14:0) + Glycerol 3-phosphate => PGP(i-14:0/i-14:0) + Cytidine monophosphate; catalysed by CDP-diacylglycerol--glycerol-3-phosphate 3-phosphatidyltransferase, mitochondrial